Cardiolipin Biosynthesis CL(16:0/i-17:0/25:0/a-25:0) (SMP0208823)

Organism: Homo sapiens
Category: Metabolite Pathway / Metabolic

Description:
Cardiolipin (CL) is an important component of the inner mitochondrial membrane where it constitutes about 20% of the total lipid composition. It is essential for the optimal function of numerous enzymes that are involved in mitochondrial energy metabolism (Wikipedia). Cardiolipin biosynthesis occurs mainly in the mitochondria, but there also exists an alternative synthesis route for CDP-diacylglycerol that takes place in the endoplasmic reticulum. This second route may supplement this pathway. All membrane-localized enzymes are coloured dark green in the image. First, dihydroxyacetone phosphate (or glycerone phosphate) from glycolysis is used by the cytosolic enzyme glycerol-3-phosphate dehydrogenase [NAD(+)] to synthesize sn-glycerol 3-phosphate. Second, the mitochondrial outer membrane enzyme glycerol-3-phosphate acyltransferase esterifies an acyl-group to the sn-1 position of sn-glycerol 3-phosphate to form 1-acyl-sn-glycerol 3-phosphate (lysophosphatidic acid or LPA). Third, the enzyme 1-acyl-sn-glycerol-3-phosphate acyltransferase converts LPA into phosphatidic acid (PA or 1,2-diacyl-sn-glycerol 3-phosphate) by esterifying an acyl-group to the sn-2 position of the glycerol backbone. PA is then transferred to the inner mitochondrial membrane to continue cardiolipin synthesis. Fourth, magnesium-dependent phosphatidate cytidylyltransferase catalyzes the conversion of PA into CDP-diacylglycerol. Fifth, CDP-diacylglycerol--glycerol-3-phosphate 3-phosphatidyltransferase synthesizes phosphatidylglycerophosphate (PGP). Sixth, phosphatidylglycerophosphatase and protein-tyrosine phosphatase dephosphorylates PGP to form phosphatidylglycerol (PG). Last, cardiolipin synthase catalyzes the synthesis of cardiolipin by transferring a phosphatidyl group from a second CDP-diacylglycerol to PG. It requires a divalent metal cation cofactor.

References:
PMID 16678169, PMID 21173190, PMID 22409430, PMID 18238778, PMID 24549054, PMID 7772607, PMID 14702039, PMID 17974005